A KEGG organism pathway
Organism: Petroclostridium sp. X23 (Prokaryotes > Bacteria > Clostridia > Petroclostridium) (part 6 of 6)
The steps and any description are KEGG's general ones. This genome's genes are matched to them by orthology.

Further reactions:
  Galactosylceramide <=> GM4. Galactosylceramide + N-Acetylneuraminate <=> GM4 + H2O (R04018, EC 3.2.1.18). Catalysed by sialidase-1: QKW49_00080.
  Reduced FMN <=> Prenylated FMNH2. Dimethylallyl phosphate + Reduced FMN <=> Prenylated FMNH2 + Orthophosphate (R11225, EC 2.5.1.129). Catalysed by flavin prenyltransferase: QKW49_00490, QKW49_13685.
  L-Ribulose 5-phosphate <=> L-Ribulose. ATP + L-Ribulose <=> ADP + L-Ribulose 5-phosphate (R02439, EC 2.7.1.16). Catalysed by L-ribulokinase: QKW49_13210, araB; ribulokinase: QKW49_22590.
  S-(Hydroxymethyl)glutathione <=> S-Formylglutathione. S-(Hydroxymethyl)glutathione + NAD+ <=> S-Formylglutathione + NADH + H+ (R06983, EC 1.1.1.284). Catalysed by S-(hydroxymethyl)glutathione dehydrogenase / alcohol dehydrogenase: QKW49_03785.
  Propanoate <=> Propanoyl-CoA. ATP + Propanoate + CoA <=> AMP + Diphosphate + Propanoyl-CoA (R00925, EC 6.2.1.1). Catalysed by acetyl-CoA synthetase: QKW49_05970.
  Propanoate <=> Propanoyl-CoA. Acetyl-CoA + Propanoate <=> Acetate + Propanoyl-CoA (R00928, EC 2.8.3.1). Catalysed by propionate CoA-transferase: QKW49_25195.
  Propanoate <=> Propanoyl phosphate. ATP + Propanoate <=> ADP + Propanoyl phosphate (R01353, EC 2.7.2.1). Catalysed by acetate kinase: QKW49_03760, QKW49_14470.
  D-Tagatose 6-phosphate <=> D-Tagatose 1,6-bisphosphate. D-Tagatose 6-phosphate + ATP <=> D-Tagatose 1,6-bisphosphate + ADP (R03236, EC 2.7.1.11). Catalysed by 6-phosphofructokinase 1: QKW49_05780, pfkA; ATP-dependent phosphofructokinase / diphosphate-dependent phosphofructokinase: QKW49_13385, QKW49_14295, QKW49_14525.
  D-Tagatose 1,6-bisphosphate <=> D-Glyceraldehyde 3-phosphate. D-Tagatose 1,6-bisphosphate <=> Glycerone phosphate + D-Glyceraldehyde 3-phosphate (R01069, EC 4.1.2.40). Catalysed by tagatose 1,6-diphosphate aldolase GatY/KbaY: QKW49_03990, QKW49_13360.
  D-Tagatose 6-phosphate <=> D-Tagatose 1,6-bisphosphate. CTP + D-Tagatose 6-phosphate <=> CDP + D-Tagatose 1,6-bisphosphate (R03237, EC 2.7.1.11). Catalysed by 6-phosphofructokinase 1: QKW49_05780, pfkA.
  D-Tagatose 6-phosphate <=> D-Tagatose 1,6-bisphosphate. UTP + D-Tagatose 6-phosphate <=> UDP + D-Tagatose 1,6-bisphosphate (R03238, EC 2.7.1.11). Catalysed by 6-phosphofructokinase 1: QKW49_05780, pfkA.
  D-Tagatose 6-phosphate <=> D-Tagatose 1,6-bisphosphate. ITP + D-Tagatose 6-phosphate <=> IDP + D-Tagatose 1,6-bisphosphate (R03239, EC 2.7.1.11). Catalysed by 6-phosphofructokinase 1: QKW49_05780, pfkA.
  Glycerone <=> Glycerone phosphate. Phosphoenolpyruvate + Glycerone <=> Pyruvate + Glycerone phosphate (R01012, EC 2.7.1.121). Catalysed by phosphoenolpyruvate---glycerone phosphotransferase subunit DhaK: QKW49_10575; phosphoenolpyruvate---glycerone phosphotransferase subunit DhaL: dhaL (QKW49_10570).
  Glycerone <=> Glycerol. Glycerol + NAD+ <=> Glycerone + NADH + H+ (R01034, EC 1.1.1.6). Catalysed by glycerol dehydrogenase: QKW49_07300, QKW49_08945, QKW49_15110, QKW49_19690, QKW49_19750, QKW49_19935.
  Agmatine <=> N-Carbamoylputrescine. Agmatine + H2O <=> N-Carbamoylputrescine + Ammonia (R01416, EC 3.5.3.12). Catalysed by agmatine deiminase: QKW49_22425.
  N-Carbamoylputrescine <=> Putrescine. N-Carbamoylputrescine + H2O <=> Putrescine + CO2 + Ammonia (R01152, EC 3.5.1.53). Catalysed by N-carbamoylputrescine amidase: aguB (QKW49_22430).
  Agmatine <=> N1-[(S)-3-amino-3-carboxypropyl]agmatine. N1-[(S)-3-amino-3-carboxypropyl]agmatine + NADP+ + H2O <=> Agmatine + L-Aspartate 4-semialdehyde + NADPH + H+ (R13291, EC 1.5.1.55). Catalysed by carboxyaminopropylagmatine dehydrogenase: QKW49_13095.
  N1-[(S)-3-amino-3-carboxypropyl]agmatine <=> N1-(3-Aminopropyl)agmatine. N1-[(S)-3-amino-3-carboxypropyl]agmatine <=> N1-(3-Aminopropyl)agmatine + CO2 (R13284, EC 4.1.1.127). Catalysed by carboxyaminopropylagmatine decarboxylase: nspC (QKW49_13090).
  5-Hydroxy-N-formylkynurenine <=> 5-Hydroxykynurenine. 5-Hydroxy-N-formylkynurenine + H2O <=> 5-Hydroxykynurenine + Formate (R04911, EC 3.5.1.9). Catalysed by arylformamidase: QKW49_15355.
  3,4-Dihydroxymandelaldehyde <=> 3,4-Dihydroxyphenylethyleneglycol. 3,4-Dihydroxyphenylethyleneglycol + NAD+ <=> 3,4-Dihydroxymandelaldehyde + NADH + H+ (R04880, EC 1.1.1.1). Catalysed by S-(hydroxymethyl)glutathione dehydrogenase / alcohol dehydrogenase: QKW49_03785; acetaldehyde dehydrogenase / alcohol dehydrogenase: adhE.
  N-Methylhydantoin <=> N-Carbamoylsarcosine. ATP + N-Methylhydantoin + 2 H2O <=> ADP + Orthophosphate + N-Carbamoylsarcosine (R03187, EC 3.5.2.14). Catalysed by N-methylhydantoinase A: QKW49_05015, QKW49_09085, QKW49_13430, QKW49_20210; N-methylhydantoinase B: QKW49_05010, QKW49_09080, QKW49_13425, QKW49_20215.
  3'-Phosphoadenylyl sulfate <=> Adenylyl sulfate. 3'-Phosphoadenylyl sulfate + H2O <=> Adenylyl sulfate + Orthophosphate (R00508, EC 3.1.3.7). Catalysed by 3'(2'), 5'-bisphosphate nucleotidase: cysQ (QKW49_16875); bifunctional oligoribonuclease and PAP phosphatase NrnA: QKW49_24855.
  UDP-L-arabinose <=> UDP-L-arabinofuranose (R09009, EC 5.4.99.9). Catalysed by UDP-galactopyranose mutase: glf.
  sn-Glycerol 3-phosphate <=> Glycerone phosphate. sn-Glycerol 3-phosphate + NAD+ <=> Glycerone phosphate + NADH + H+ (R00842, EC 1.1.1.94). Catalysed by glycerol-3-phosphate dehydrogenase (NAD(P)+): QKW49_03715.
  sn-Glycerol 3-phosphate <=> Glycerone phosphate. sn-Glycerol 3-phosphate + NADP+ <=> Glycerone phosphate + NADPH + H+ (R00844, EC 1.1.1.94). Catalysed by glycerol-3-phosphate dehydrogenase (NAD(P)+): QKW49_03715.
  sn-Glycerol 3-phosphate <=> Glycerol. ATP + Glycerol <=> ADP + sn-Glycerol 3-phosphate (R00847, EC 2.7.1.30). Catalysed by glycerol kinase: glpK (QKW49_20290).
  sn-Glycerol 3-phosphate <=> Glycerone phosphate. sn-Glycerol 3-phosphate + FAD <=> Glycerone phosphate + FADH2 (R00848, EC 1.1.5.3). Catalysed by glycerol-3-phosphate dehydrogenase: QKW49_20295.
  sn-Glycerol 3-phosphate <=> 1-Acyl-sn-glycerol 3-phosphate. Acyl phosphate + sn-Glycerol 3-phosphate <=> 1-Acyl-sn-glycerol 3-phosphate + Orthophosphate (R12241, EC 2.3.1.275). Catalysed by acyl phosphate:glycerol-3-phosphate acyltransferase: plsY (QKW49_03720).
  1,2-Diacyl-sn-glycerol <=> Phosphatidate. ATP + 1,2-Diacyl-sn-glycerol <=> ADP + Phosphatidate (R02240, EC 2.7.1.107). Catalysed by diacylglycerol kinase (ATP): QKW49_02105.
  1,2-Diacyl-sn-glycerol <=> 3-D-Glucosyl-1,2-diacylglycerol. UDP-glucose + 1,2-Diacyl-sn-glycerol <=> UDP + 3-D-Glucosyl-1,2-diacylglycerol (R02689, EC 2.4.1.315). Catalysed by processive 1,2-diacylglycerol beta-glucosyltransferase: QKW49_06115.
  3-D-Glucosyl-1,2-diacylglycerol <=> Diglucosyldiacylglycerol. 3-D-Glucosyl-1,2-diacylglycerol + UDP-glucose <=> Diglucosyldiacylglycerol + UDP (R04377, EC 2.4.1.315). Catalysed by processive 1,2-diacylglycerol beta-glucosyltransferase: QKW49_06115.
  4-Deoxy-L-threo-hex-4-enopyranuronate <=> 5-Dehydro-4-deoxy-D-glucuronate (R13196, EC 4.2.99.25). Catalysed by unsaturated pyranuronate lyase: QKW49_00220.
  CDP-diacylglycerol <=> Phosphatidylglycerophosphate. CDP-diacylglycerol + sn-Glycerol 3-phosphate <=> CMP + Phosphatidylglycerophosphate (R01801, EC 2.7.8.5). Catalysed by CDP-diacylglycerol---glycerol-3-phosphate 3-phosphatidyltransferase: pgsA (QKW49_01125).
  Phosphatidylglycerophosphate <=> Phosphatidylglycerol. Phosphatidylglycerophosphate + H2O <=> Phosphatidylglycerol + Orthophosphate (R02029, EC 3.1.3.27). Catalysed by phosphatidylglycerophosphatase: QKW49_02595.
  CDP-diacylglycerol + Phosphatidylglycerol <=> Cardiolipin. Phosphatidylglycerol + CDP-diacylglycerol <=> Cardiolipin + CMP (R02030, EC 2.7.8.41). Catalysed by cardiolipin synthase (CMP-forming): pgsA (QKW49_07025).
  D-Glucose 6-phosphate <=> D-Glucose. ATP + D-Glucose <=> ADP + D-Glucose 6-phosphate (R00299, EC 2.7.1.2). Catalysed by glucokinase: QKW49_13730.
  D-Glucose 6-phosphate <=> D-Fructose 6-phosphate (R00771, EC 5.3.1.9). Catalysed by glucose-6-phosphate isomerase: QKW49_05900, QKW49_13365; glucose-6-phosphate isomerase, archaeal: QKW49_22385.
  D-Ornithine <=> (2R,4S)-2,4-Diaminopentanoate (R02461, EC 5.4.3.5). Catalysed by D-ornithine 4,5-aminomutase subunit beta: oraE (QKW49_11285); D-ornithine 4,5-aminomutase subunit alpha: QKW49_11290.
  (2R,4S)-2,4-Diaminopentanoate <=> 2-Amino-4-oxopentanoic acid. (2R,4S)-2,4-Diaminopentanoate + H2O + NAD+ <=> 2-Amino-4-oxopentanoic acid + Ammonia + NADH + H+ (R04200, EC 1.4.1.12, 1.4.1.26). Catalysed by 2,4-diaminopentanoate dehydrogenase: ord.
  (2R,4S)-2,4-Diaminopentanoate <=> 2-Amino-4-oxopentanoic acid. (2R,4S)-2,4-Diaminopentanoate + NADP+ + H2O <=> 2-Amino-4-oxopentanoic acid + NADPH + Ammonia + H+ (R04201, EC 1.4.1.12). Catalysed by 2,4-diaminopentanoate dehydrogenase: ord.
  L-Fucose <=> L-Fuculose (R03163, EC 5.3.1.25, 5.3.1.3). Catalysed by L-fucose/D-arabinose isomerase: QKW49_19800, QKW49_22585.
  L-Fuculose 1-phosphate <=> Glycerone phosphate. L-Fuculose 1-phosphate <=> Glycerone phosphate + (S)-Lactaldehyde (R02262, EC 4.1.2.17). Catalysed by L-fuculose-phosphate aldolase: QKW49_19980.
  Nitroalkane <=> Nitrite. Ethylnitronate + Oxygen + Reduced FMN <=> Acetaldehyde + Nitrite + FMN + H2O (R00025, EC 1.13.12.16). Catalysed by nitronate monooxygenase: QKW49_13005.
  4-Hydroxy-2-oxoglutarate <=> Glyoxylate. 4-Hydroxy-2-oxoglutarate <=> Pyruvate + Glyoxylate (R00470, EC 4.1.3.42). Catalysed by 2-dehydro-3-deoxyphosphogluconate aldolase / (4S)-4-hydroxy-2-oxoglutarate aldolase: QKW49_08585, QKW49_13650, QKW49_20840.
  L-Asparagine <=> L-Aspartate. L-Asparagine + H2O <=> L-Aspartate + Ammonia (R00485, EC 3.5.1.1). Catalysed by L-asparaginase: QKW49_15015, QKW49_20875, QKW49_24250.
  L-Asparagine <=> L-Aspartate. ATP + L-Aspartate + L-Glutamine + H2O <=> AMP + Diphosphate + L-Asparagine + L-Glutamate (R00578, EC 6.3.5.4). Catalysed by asparagine synthase (glutamine-hydrolysing): asnB (QKW49_14840).
  ITP <=> IMP. ITP + H2O <=> IMP + Diphosphate (R00720, EC 3.6.1.66). Catalysed by XTP/dITP diphosphohydrolase: QKW49_07415; nucleoside triphosphate diphosphatase: mazG.
  Ethanol <=> Acetaldehyde. Ethanol + NAD+ <=> Acetaldehyde + NADH + H+ (R00754, EC 1.1.1.1). Catalysed by S-(hydroxymethyl)glutathione dehydrogenase / alcohol dehydrogenase: QKW49_03785; acetaldehyde dehydrogenase / alcohol dehydrogenase: adhE.
  D-Sorbitol <=> D-Fructose. D-Sorbitol + NAD+ <=> D-Fructose + NADH + H+ (R00875, EC 1.1.1.14). Catalysed by L-iditol 2-dehydrogenase: QKW49_00930, QKW49_11505, QKW49_11570, QKW49_13125, QKW49_13305, QKW49_14320, QKW49_25365.
  D-Ribose <=> D-Ribose 5-phosphate. ATP + D-Ribose <=> ADP + D-Ribose 5-phosphate (R01051, EC 2.7.1.15). Catalysed by ribokinase: rbsK (QKW49_19940), rbsK (QKW49_22580).
  ADP-ribose <=> D-Ribose 5-phosphate. ADP-ribose + H2O <=> AMP + D-Ribose 5-phosphate (R01054, EC 3.6.1.13, 3.6.1.-). Catalysed by ADP-ribose diphosphatase: QKW49_07510.
  Butanal <=> Butanoyl-CoA. Butanal + CoA + NAD+ <=> Butanoyl-CoA + NADH + H+ (R01172, EC 1.2.1.10). Catalysed by acetaldehyde dehydrogenase / alcohol dehydrogenase: adhE; acetaldehyde dehydrogenase: QKW49_00450.
  Butanoylphosphate <=> Butanoyl-CoA. Butanoyl-CoA + Orthophosphate <=> CoA + Butanoylphosphate (R01174, EC 2.3.1.19). Catalysed by phosphate butyryltransferase: QKW49_02370.
  O-Acetyl-L-homoserine <=> L-Homocysteine. O-Acetyl-L-homoserine + Hydrogen sulfide <=> L-Homocysteine + Acetate (R01287, EC 2.5.1.49). Catalysed by O-acetylhomoserine (thiol)-lyase: QKW49_17740, QKW49_21950.
  Cob(I)alamin <=> Cobamide coenzyme. ATP + Cob(I)alamin <=> Triphosphate + Cobamide coenzyme (R01492, EC 2.5.1.17). Catalysed by cob(I)alamin adenosyltransferase: QKW49_25070.
  Butanoylphosphate <=> Butanoic acid. ATP + Butanoic acid <=> ADP + Butanoylphosphate (R01688, EC 2.7.2.7). Catalysed by butyrate kinase: buk (QKW49_02365).
  (R)-S-Lactoylglutathione <=> (R)-Lactate. (R)-S-Lactoylglutathione + H2O <=> Glutathione + (R)-Lactate (R01736, EC 3.1.2.6). Catalysed by hydroxyacylglutathione hydrolase: QKW49_25320.
  O-Acetyl-L-homoserine <=> L-Homoserine. Acetyl-CoA + L-Homoserine <=> CoA + O-Acetyl-L-homoserine (R01776, EC 2.3.1.31). Catalysed by homoserine O-succinyltransferase/O-acetyltransferase: metA.
  O-Acetyl-L-homoserine <=> L-Homocysteine. O-Acetyl-L-homoserine + Thiosulfate + Thioredoxin + H+ <=> L-Homocysteine + Sulfite + Thioredoxin disulfide + Acetate (R02026). Catalysed by cystathionine gamma-synthase: QKW49_17685; O-acetylhomoserine (thiol)-lyase: QKW49_17740, QKW49_21950.
  (S)-Lactaldehyde <=> Methylglyoxal. (S)-Lactaldehyde + NAD+ <=> Methylglyoxal + NADH + H+ (R10715, EC 1.1.1.6). Catalysed by glycerol dehydrogenase: QKW49_07300, QKW49_08945, QKW49_15110, QKW49_19690, QKW49_19750, QKW49_19935.
  Nicotinamide-beta-riboside <=> Nicotinamide. Nicotinamide-beta-riboside + Orthophosphate <=> Nicotinamide + alpha-D-Ribose 1-phosphate (R02294, EC 2.4.2.1). Catalysed by purine-nucleoside phosphorylase: QKW49_07530.
  Nicotinamide D-ribonucleotide <=> NAD+. NAD+ + H2O <=> AMP + Nicotinamide D-ribonucleotide (R00103, EC 3.6.1.22, 3.6.1.9). Catalysed by NAD+ diphosphatase: nudC; nucleoside triphosphate diphosphatase: mazG.
  Nicotinamide D-ribonucleotide <=> NAD+. ATP + Nicotinamide D-ribonucleotide <=> Diphosphate + NAD+ (R00137, EC 2.7.7.18). Catalysed by nicotinate-nucleotide adenylyltransferase: nadD.
  L-Rhamnulose <=> L-Rhamnulose 1-phosphate. ATP + L-Rhamnulose <=> ADP + L-Rhamnulose 1-phosphate (R03014, EC 2.7.1.5). Catalysed by rhamnulokinase: QKW49_19995.
  Deoxycytidine <=> Deoxyuridine. Deoxycytidine + H2O <=> Deoxyuridine + Ammonia (R02485, EC 3.5.4.5). Catalysed by cytidine deaminase: cdd.
  Deoxyuridine <=> dUMP. ATP + Deoxyuridine <=> ADP + dUMP (R02099, EC 2.7.1.21). Catalysed by thymidine kinase: QKW49_00275.
  Deoxyuridine <=> Uracil. Deoxyuridine + Orthophosphate <=> Uracil + 2-Deoxy-D-ribose 1-phosphate (R02484, EC 2.4.2.2, 2.4.2.1). Catalysed by pyrimidine-nucleoside phosphorylase: QKW49_01320; purine-nucleoside phosphorylase: QKW49_07530.
  (R)-S-Lactoylglutathione <=> Methylglyoxal. (R)-S-Lactoylglutathione <=> Glutathione + Methylglyoxal (R02530, EC 4.4.1.5). Catalysed by lactoylglutathione lyase: QKW49_12925.
  beta-D-Fructose 6-phosphate <=> alpha-D-Glucose 6-phosphate. alpha-D-Glucose 6-phosphate <=> beta-D-Fructose 6-phosphate (R02740, EC 5.3.1.9). Catalysed by glucose-6-phosphate isomerase: QKW49_05900, QKW49_13365; glucose-6-phosphate isomerase, archaeal: QKW49_22385.
  2-Deoxy-D-ribose 1-phosphate <=> 2-Deoxy-D-ribose 5-phosphate (R02749, EC 5.4.2.7). Catalysed by phosphopentomutase: QKW49_14410.
  2-Deoxy-D-ribose 5-phosphate <=> D-Glyceraldehyde 3-phosphate. 2-Deoxy-D-ribose 5-phosphate <=> D-Glyceraldehyde 3-phosphate + Acetaldehyde (R01066, EC 4.1.2.4). Catalysed by deoxyribose-phosphate aldolase: deoC (QKW49_10540), deoC (QKW49_18665).
  2-Deoxy-D-ribose 5-phosphate <=> Deoxyribose. 2-Deoxy-D-ribose 5-phosphate + ADP <=> Deoxyribose + ATP (R02750, EC 2.7.1.15). Catalysed by ribokinase: rbsK.
  3-Oxoacyl-[acyl-carrier protein] <=> (3R)-3-Hydroxyacyl-[acyl-carrier protein]. (3R)-3-Hydroxyacyl-[acyl-carrier protein] + NADP+ <=> 3-Oxoacyl-[acyl-carrier protein] + NADPH + H+ (R02767, EC 1.1.1.100). Catalysed by 3-oxoacyl-[acyl-carrier protein] reductase: fabG, QKW49_08650, QKW49_11365, QKW49_11370, QKW49_11375, QKW49_13325, QKW49_14365, QKW49_25500.
  (3R)-3-Hydroxyacyl-[acyl-carrier protein] <=> trans-2,3-Dehydroacyl-[acyl-carrier protein]. (3R)-3-Hydroxyacyl-[acyl-carrier protein] <=> trans-2,3-Dehydroacyl-[acyl-carrier protein] + H2O (R10208, EC 4.2.1.59). Catalysed by 3-hydroxyacyl-[acyl-carrier-protein] dehydratase: fabZ.
  UDP-N-acetylmuramoyl-L-alanine <=> UDP-N-acetylmuramoyl-L-alanyl-D-glutamate. ATP + UDP-N-acetylmuramoyl-L-alanine + D-Glutamate <=> ADP + Orthophosphate + UDP-N-acetylmuramoyl-L-alanyl-D-glutamate (R02783, EC 6.3.2.9). Catalysed by UDP-N-acetylmuramoylalanine--D-glutamate ligase: murD (QKW49_01610).
  UDP-N-acetylmuramoyl-L-alanyl-gamma-D-glutamyl-L-lysine <=> UDPMurNAc(oyl-L-Ala-D-gamma-Glu-L-Lys-D-Ala-D-Ala). ATP + UDP-N-acetylmuramoyl-L-alanyl-gamma-D-glutamyl-L-lysine + D-Alanyl-D-alanine <=> ADP + Orthophosphate + UDPMurNAc(oyl-L-Ala-D-gamma-Glu-L-Lys-D-Ala-D-Ala) (R04573, EC 6.3.2.10). Catalysed by UDP-N-acetylmuramoyl-tripeptide--D-alanyl-D-alanine ligase: murF.
  UDPMurNAc(oyl-L-Ala-D-gamma-Glu-L-Lys-D-Ala-D-Ala) <=> MurAc(oyl-L-Ala-D-gamma-Glu-L-Lys-D-Ala-D-Ala)-diphospho-undecaprenol. UDPMurNAc(oyl-L-Ala-D-gamma-Glu-L-Lys-D-Ala-D-Ala) + di-trans,poly-cis-Undecaprenyl phosphate <=> UMP + MurAc(oyl-L-Ala-D-gamma-Glu-L-Lys-D-Ala-D-Ala)-diphospho-undecaprenol (R05629, EC 2.7.8.13). Catalysed by phospho-N-acetylmuramoyl-pentapeptide-transferase: mraY.
  MurAc(oyl-L-Ala-D-gamma-Glu-L-Lys-D-Ala-D-Ala)-diphospho-undecaprenol <=> Undecaprenyl-diphospho-N-acetylmuramoyl-(N-acetylglucosamine)-L-alanyl-gamma-D-glutamyl-L-lysyl-D-alanyl-D-alanine. MurAc(oyl-L-Ala-D-gamma-Glu-L-Lys-D-Ala-D-Ala)-diphospho-undecaprenol + UDP-N-acetyl-alpha-D-glucosamine <=> Undecaprenyl-diphospho-N-acetylmuramoyl-(N-acetylglucosamine)-L-alanyl-gamma-D-glutamyl-L-lysyl-D-alanyl-D-alanine + UDP (R05662, EC 2.4.1.227). Catalysed by UDP-N-acetylglucosamine--N-acetylmuramyl-(pentapeptide) pyrophosphoryl-undecaprenol N-acetylglucosamine transferase: murG.
  Undecaprenyl-diphospho-N-acetylmuramoyl-(N-acetylglucosamine)-L-alanyl-gamma-D-glutamyl-L-lysyl-D-alanyl-D-alanine <=> Undecaprenyl-diphospho-N-acetylmuramoyl-(N-acetylglucosamine)-L-alanyl-D-isoglutaminyl-L-lysyl-D-alanyl-D-alanine. ATP + Undecaprenyl-diphospho-N-acetylmuramoyl-(N-acetylglucosamine)-L-alanyl-gamma-D-glutamyl-L-lysyl-D-alanyl-D-alanine + Ammonia <=> ADP + Orthophosphate + Undecaprenyl-diphospho-N-acetylmuramoyl-(N-acetylglucosamine)-L-alanyl-D-isoglutaminyl-L-lysyl-D-alanyl-D-alanine (R05030, EC 6.3.5.13). Catalysed by lipid II isoglutaminyl synthase (glutamine-hydrolysing): QKW49_14515; lipid II isoglutaminyl synthase (glutamine-hydrolysing): QKW49_14510.
  XTP <=> Xanthosine 5'-phosphate. XTP + H2O <=> Xanthosine 5'-phosphate + Diphosphate (R02720, EC 3.6.1.66). Catalysed by XTP/dITP diphosphohydrolase: QKW49_07415.
  Pantetheine <=> Pantetheine 4'-phosphate. ATP + Pantetheine <=> ADP + Pantetheine 4'-phosphate (R02971, EC 2.7.1.33). Catalysed by type III pantothenate kinase: QKW49_14685.
  3-Mercaptolactate <=> Mercaptopyruvate. 3-Mercaptolactate + NAD+ <=> Mercaptopyruvate + NADH + H+ (R03104, EC 1.1.1.27). Catalysed by L-lactate dehydrogenase: QKW49_07895.
  UDP-N-acetylmuramoyl-L-alanine <=> UDP-N-acetylmuramate. ATP + UDP-N-acetylmuramate + L-Alanine <=> ADP + Orthophosphate + UDP-N-acetylmuramoyl-L-alanine (R03193, EC 6.3.2.8). Catalysed by UDP-N-acetylmuramate--alanine ligase: murC (QKW49_17420).
  O-Acetyl-L-homoserine <=> L-Cystathionine. O-Acetyl-L-homoserine + L-Cysteine <=> L-Cystathionine + Acetate (R03217, EC 2.5.1.48). Catalysed by cystathionine gamma-synthase: QKW49_17685.
  2',3'-Cyclic AMP <=> 3'-AMP. 2',3'-Cyclic AMP + H2O <=> 3'-AMP (R03537, EC 3.1.4.16). Catalysed by 2',3'-cyclic-nucleotide 2'-phosphodiesterase: QKW49_24940.
  2',3'-Cyclic UMP <=> 3'-UMP. 2',3'-Cyclic UMP + H2O <=> 3'-UMP (R03538, EC 3.1.4.16). Catalysed by 2',3'-cyclic-nucleotide 2'-phosphodiesterase: QKW49_24940.
  Carbamate <=> Carbamoyl phosphate. ATP + Carbamate <=> ADP + Carbamoyl phosphate (R01395, EC 6.3.5.5). Catalysed by carbamoyl-phosphate synthase large subunit: carB; carbamoyl-phosphate synthase small subunit: QKW49_01880, carA.
  D-Allose 6-phosphate <=> D-Allulose 6-phosphate (R09030, EC 5.3.1.6). Catalysed by ribose 5-phosphate isomerase B: QKW49_06315, QKW49_09000, QKW49_25005.
  L-Selenocysteine <=> L-Alanine + Hydrogen selenide. L-Selenocysteine + Reduced acceptor <=> Hydrogen selenide + L-Alanine + Acceptor (R03599, EC 4.4.1.16). Catalysed by cysteine desulfurase / selenocysteine lyase: QKW49_24030.
  Glutaminyl-tRNA <=> L-Glutamine. ATP + L-Glutamine + tRNA(Gln) <=> AMP + Diphosphate + Glutaminyl-tRNA (R03652, EC 6.1.1.18). Catalysed by glutaminyl-tRNA synthetase: QKW49_17260.
  Glutaminyl-tRNA <=> L-Glutamyl-tRNA(Gln). Glutaminyl-tRNA + L-Glutamate + Orthophosphate + ADP <=> L-Glutamyl-tRNA(Gln) + L-Glutamine + ATP + H2O (R03905, EC 6.3.5.7). Catalysed by aspartyl-tRNA(Asn)/glutamyl-tRNA(Gln) amidotransferase subunit A: gatA (QKW49_00520); aspartyl-tRNA(Asn)/glutamyl-tRNA(Gln) amidotransferase subunit B: gatB (QKW49_00525); aspartyl-tRNA(Asn)/glutamyl-tRNA(Gln) amidotransferase subunit C: gatC (QKW49_00515).
  2',3'-Cyclic CMP <=> 3'-CMP. 2',3'-Cyclic CMP + H2O <=> 3'-CMP (R03929, EC 3.1.4.16). Catalysed by 2',3'-cyclic-nucleotide 2'-phosphodiesterase: QKW49_24940.
  4-Hydroxyphenylethanol <=> 4-Hydroxyphenylacetaldehyde. 4-Hydroxyphenylethanol + NAD+ <=> 4-Hydroxyphenylacetaldehyde + NADH + H+ (R04304, EC 1.1.1.90). Catalysed by aryl-alcohol dehydrogenase: QKW49_08750.
  GM3 <=> Lactosylceramide. Lactosylceramide + N-Acetylneuraminate <=> GM3 + H2O (R03491, EC 3.2.1.18). Catalysed by sialidase-1: QKW49_00080.
  Phenylpropanoate <=> trans-Cinnamate. Phenylpropanoate + NAD+ <=> trans-Cinnamate + NADH + H+ (R02252, EC 1.3.1.31). Catalysed by 2-enoate reductase: QKW49_09495.
  L-Selenocysteine <=> L-Selenocystathionine. O-Phosphorylhomoserine + L-Selenocysteine <=> L-Selenocystathionine + Orthophosphate (R04944, EC 2.5.1.48). Catalysed by cystathionine gamma-synthase: QKW49_17685.
  L-Selenocystathionine <=> Selenohomocysteine. L-Selenocystathionine + H2O <=> Selenohomocysteine + Ammonia + Pyruvate (R04941, EC 4.4.1.13). Catalysed by cysteine-S-conjugate beta-lyase: QKW49_17690.
  Selenohomocysteine <=> L-Selenomethionine. Selenohomocysteine + 5-Methyltetrahydropteroyltri-L-glutamate <=> L-Selenomethionine + Tetrahydropteroyltri-L-glutamate (R09365, EC 2.1.1.13). Catalysed by 5-methyltetrahydrofolate--homocysteine methyltransferase: QKW49_15870; methionine synthase / methylenetetrahydrofolate reductase (NADH): QKW49_15650.
  L-Selenomethionine <=> Selenomethionyl-tRNA(Met). ATP + L-Selenomethionine + tRNA(Met) <=> AMP + Diphosphate + Selenomethionyl-tRNA(Met) (R04773, EC 6.1.1.10). Catalysed by methionyl-tRNA synthetase: metG (QKW49_11455), metG (QKW49_14555).
  L-Selenocysteine <=> L-Selenocystathionine. O-Succinyl-L-homoserine + L-Selenocysteine <=> L-Selenocystathionine + Succinate (R04946, EC 2.5.1.48). Catalysed by cystathionine gamma-synthase: QKW49_17685.
  2',3'-Cyclic GMP <=> Guanosine 3'-phosphate. 2',3'-Cyclic GMP + H2O <=> Guanosine 3'-phosphate (R05135, EC 3.1.4.16). Catalysed by 2',3'-cyclic-nucleotide 2'-phosphodiesterase: QKW49_24940.
  trans-3-Chloroallyl aldehyde <=> trans-3-Chloro-2-propene-1-ol. trans-3-Chloro-2-propene-1-ol + NAD+ <=> trans-3-Chloroallyl aldehyde + NADH + H+ (R05233, EC 1.1.1.1). Catalysed by S-(hydroxymethyl)glutathione dehydrogenase / alcohol dehydrogenase: QKW49_03785; acetaldehyde dehydrogenase / alcohol dehydrogenase: adhE.
  cis-3-Chloroallyl aldehyde <=> cis-3-Chloro-2-propene-1-ol. cis-3-Chloro-2-propene-1-ol + NAD+ <=> cis-3-Chloroallyl aldehyde + NADH + H+ (R05234, EC 1.1.1.1). Catalysed by S-(hydroxymethyl)glutathione dehydrogenase / alcohol dehydrogenase: QKW49_03785; acetaldehyde dehydrogenase / alcohol dehydrogenase: adhE.
  Cobalt-precorrin 3 <=> Cobalt-precorrin 4. Cobalt-precorrin 3 + S-Adenosyl-L-methionine <=> Cobalt-precorrin 4 + S-Adenosyl-L-homocysteine (R05809, EC 2.1.1.131). Catalysed by precorrin-3B C17-methyltransferase / cobalt-factor III methyltransferase: cobJ.
  (R)-Lipoate <=> Lipoyl-AMP. ATP + (R)-Lipoate <=> Diphosphate + Lipoyl-AMP (R07770, EC 6.3.1.20). Catalysed by lipoate---protein ligase: QKW49_09265.
  1D-chiro-Inositol <=> 1-Keto-D-chiro-inositol. 1D-chiro-Inositol + NAD+ <=> 1-Keto-D-chiro-inositol + NADH + H+ (R09951, EC 1.1.1.369). Catalysed by myo-inositol 2-dehydrogenase / D-chiro-inositol 1-dehydrogenase: iolG, QKW49_10010, QKW49_22355.
  1-Keto-D-chiro-inositol <=> 2,4,6/3,5-Pentahydroxycyclohexanone (R09952, EC 5.3.99.11). Catalysed by 2-keto-myo-inositol isomerase: QKW49_15135.
  Propan-2-ol <=> Acetone. Acetone + NADPH + H+ <=> Propan-2-ol + NADP+ (R01550, EC 1.1.1.80). Catalysed by isopropanol dehydrogenase (NADP+): QKW49_18670.
  Propane-1,2-diol <=> Hydroxyacetone. Propane-1,2-diol + NAD+ <=> Hydroxyacetone + NADH + H+ (R10717, EC 1.1.1.6). Catalysed by glycerol dehydrogenase: QKW49_07300, QKW49_08945, QKW49_15110, QKW49_19690, QKW49_19750, QKW49_19935.
  (S)-2-Aminobutanoate <=> 2-Oxobutanoate. (S)-2-Aminobutanoate + 2-Oxoglutarate <=> 2-Oxobutanoate + L-Glutamate (R10991, EC 2.6.1.42). Catalysed by branched-chain amino acid aminotransferase: QKW49_20580, QKW49_22440.
  (R)-Lipoate <=> Enzyme N6-(lipoyl)lysine. ATP + (R)-Lipoate + [Lipoyl-carrier protein]-L-lysine <=> Protein N6-(lipoyl)lysine + AMP + Diphosphate (R11143, EC 6.3.1.20). Catalysed by lipoate---protein ligase: QKW49_09265.
  Acyl-[acyl-carrier protein] <=> Acyl phosphate. Acyl-[acyl-carrier protein] + Orthophosphate <=> Acyl phosphate + Acyl-carrier protein (R12240, EC 2.3.1.274). Catalysed by phosphate acyltransferase: plsX (QKW49_01160).
  (R)-Lipoate <=> Lipoylprotein. ATP + (R)-Lipoate + Glycine cleavage system H <=> Lipoylprotein + AMP + Diphosphate (R12433, EC 6.3.1.20). Catalysed by lipoate---protein ligase: QKW49_09265.
  Dihydrolipoate <=> Dihydrolipoyl-AMP. ATP + Dihydrolipoate <=> Dihydrolipoyl-AMP + Diphosphate (R12434). Catalysed by lipoate---protein ligase: QKW49_09265.
  Acyl-[acyl-carrier protein] + Malonyl-[acyl-carrier protein] <=> 3-Oxoacyl-[acyl-carrier protein] + CO2 + Acyl-carrier protein (R02768, EC 2.3.1.179). Catalysed by 3-oxoacyl-[acyl-carrier-protein] synthase II: fabF, QKW49_01535.

Other genes on the map:
  QKW49_17305: hypothetical protein [K02107]
  atpF (QKW49_15410): F0F1 ATP synthase subunit [K02109]
  atpE (QKW49_15405): ATP synthase F0 subunit [K02110]
  atpA (QKW49_15420): F0F1 ATP synthase subunit alpha [K02111; EC 7.1.2.2, 7.2.2.1]
  atpD (QKW49_15430): F0F1 ATP synthase subunit beta [K02112; EC 7.1.2.2, 7.2.2.1]
  atpH (QKW49_15415): ATP synthase F1 subunit delta [K02113]
  QKW49_15435: F0F1 ATP synthase subunit epsilon [K02114]
  atpG (QKW49_15425): ATP synthase F1 subunit gamma [K02115]
  QKW49_11200: V-type ATPase subunit [K02119]
  QKW49_11180: V-type ATP synthase subunit E [K02121]
  QKW49_17320: V-type ATP synthase subunit E family protein [K02121]
  QKW49_11185: V-type ATP synthase subunit F [K02122]
  QKW49_17330: V-type ATP synthase subunit F [K02122]
  QKW49_11195: V-type ATPase 116kDa subunit family protein [K02123]
  QKW49_17310: V-type ATP synthase subunit I [K02123]
  QKW49_17315: V-type ATP synthase subunit K [K02124]
  QKW49_19805: RbsD/FucU domain-containing protein [K02431; EC 5.1.3.29]
  QKW49_12975: NAD(P)/FAD-dependent oxidoreductase [K03885; EC 1.6.5.9]
  QKW49_13710: NAD(P)/FAD-dependent oxidoreductase [K03885; EC 1.6.5.9]
  QKW49_00875: penicillin-binding transpeptidase domain-containing protein [K05364]
  QKW49_00585: PBP1A family penicillin-binding protein [K05366; EC 2.4.99.28, 3.4.16.4]
  mrdA (QKW49_04155): penicillin-binding protein 2 [K05515; EC 3.4.16.4]
  QKW49_05615: penicillin-binding protein 2 [K05515; EC 3.4.16.4]
  mrdA (QKW49_10240): penicillin-binding protein 2 [K05515; EC 3.4.16.4]
  QKW49_01325: D-alanyl-D-alanine carboxypeptidase family protein [K07258; EC 3.4.16.4]
  QKW49_01360: D-alanyl-D-alanine carboxypeptidase family protein [K07258; EC 3.4.16.4]
  QKW49_08565: D-alanyl-D-alanine carboxypeptidase family protein [K07258; EC 3.4.16.4]
  QKW49_21925: D-alanyl-D-alanine carboxypeptidase family protein [K07258; EC 3.4.16.4]
  QKW49_15295: M15 family metallopeptidase [K07260; EC 3.4.17.14]
  QKW49_04180: penicillin-binding transpeptidase domain-containing protein [K08384]
  QKW49_19455: hypothetical protein [K28013; EC 4.3.1.12]

Name of this pathway: Metabolic pathways - Petroclostridium sp. X23
KEGG pathway petr01100

Modules complete in this genome:
  Lysine biosynthesis, DAP aminotransferase pathway, aspartate => lysine (M00527)
  Valine/isoleucine biosynthesis, pyruvate => valine / 2-oxobutanoate => isoleucine (M00019)
  Cysteine biosynthesis, serine => cysteine (M00021)
  Shikimate pathway, phosphoenolpyruvate + erythrose-4P => chorismate (M00022)
  Tryptophan biosynthesis, chorismate => tryptophan (M00023)
  Tetrahydrofolate biosynthesis, GTP => THF (M00126)
  Histidine biosynthesis, PRPP => histidine (M00026)
  De novo purine biosynthesis, PRPP + glutamine => IMP (M00048)
  beta-Oxidation, acyl-CoA synthesis (M00086)
  C1-unit interconversion, prokaryotes (M00140)
  Glycolysis, core module involving three-carbon compounds (M00002)
  Gluconeogenesis, oxaloacetate => fructose-6P (M00003)
  Pentose phosphate pathway (Pentose phosphate cycle) (M00004)
  PRPP biosynthesis, ribose-5P => PRPP (M00005)
  Pentose phosphate pathway, oxidative phase, glucose-6P => ribulose-5P (M00006)
  Glycolysis (Embden-Meyerhof pathway), glucose => pyruvate (M00001)
  NAD biosynthesis, aspartate => quinolinate => NAD (M00115)
  Pentose phosphate pathway, non-oxidative phase, fructose-6P => ribose-5P (M00007)
  Proline biosynthesis, glutamate => proline (M00015)
  Methionine biosynthesis, aspartate => homoserine => methionine (M00017)
  Threonine biosynthesis, aspartate => homoserine => threonine (M00018)
  Coenzyme A biosynthesis, pantothenate => CoA (M00120)
  Cobalamin biosynthesis, cobyrinate a,c-diamide => cobalamin (M00122)
  UDP-Glc biosynthesis, Glc => UDP-Glc (M00549)
  Glycine cleavage system (M00621)
  Isoleucine biosynthesis, threonine => 2-oxobutanoate => isoleucine (M00570)
  F-type ATPase, prokaryotes and chloroplasts (M00157)
  V/A-type ATPase, prokaryotes (M00159)
  Phosphate acetyltransferase-acetate kinase pathway, acetyl-CoA => acetate (M00579)
  Leucine biosynthesis, 2-oxoisovalerate => 2-oxoisocaproate (M00432)
  Fatty acid biosynthesis, elongation (M00083)
  Pyruvate oxidation, pyruvate => acetyl-CoA (M00307)
  Nitrogen fixation, nitrogen => ammonia (M00175)
  Arginine biosynthesis, ornithine => arginine (M00844)
  dTDP-L-Rha biosynthesis, Glc-1P => dTDP-L-Rha (M00793)
  Glycogen biosynthesis, glucose-1P => glycogen/starch (M00854)
  Lipoic acid biosynthesis, plants and bacteria, octanoyl-ACP => dihydrolipoyl-E2/H (M00881)
  UDP-GlcNAc biosynthesis, prokaryotes, Fru-6P => UDP-GlcNAc (M00909)
  Pyridoxal phosphate biosynthesis, R5P + glyceraldehyde-3P + glutamine => pyridoxal-P (M00916)
  UDP-MurNAc biosynthesis, Fru-6P => UDP-MurNAc (M00995)
  UDP-GlcA/GalA biosynthesis, UDP-Glc => UDP-GlcA => UDP-GalA (M00999)
  UDP-Galf biosynthesis, UDP-Glc => UDP-Galf (M01004)
